De Novo Triacylglycerol Biosynthesis TG(16:1(9Z)/18:3(6Z,9Z,12Z)/20:2(11Z,14Z)) (SMP0065592, PW066602)

Organism: Mus musculus
Category: Metabolic

Summary:
A triglyceride (TG, triacylglycerol, TAG, or triacylglyceride) is an ester derived from glycerol and three fatty acids. Triglycerides are the main constituents of body fat in humans and other animals, as well as vegetable fat. They are also present in the blood to enable the bidirectional transference of adipose fat and blood glucose from the liver, and are a major component of human skin oils (Wikipedia). De novo biosynthesis of triglycerides is also known as the phosphatidic acid pathway, and it is mainly associated with the liver and adipose tissue. All membrane-localized enzymes are coloured dark green in the image. First, dihydroxyacetone phosphate (or glycerone phosphate) from glycolysis is used by the cytosolic enzyme glycerol-3-phosphate dehydrogenase [NAD(+)] to synthesize sn-glycerol 3-phosphate. Second, the mitochondrial outer membrane enzyme glycerol-3-phosphate acyltransferase esterifies an acyl-group to the sn-1 position of sn-glycerol 3-phosphate to form 1-acyl-sn-glycerol 3-phosphate (lysophosphatidic acid or LPA). The next three steps are localized to the endoplasmic reticulum membrane. The enzyme 1-acyl-sn-glycerol-3-phosphate acyltransferase converts LPA into phosphatidic acid (1,2-diacyl-sn-glycerol 3-phosphate) by esterifying an acyl-group to the sn-2 position of the glycerol backbone. Next, magnesium-dependent phosphatidate phosphatase catalyzes the conversion of phosphatidic acid into diacylglycerol. Last, the enzyme diacylglycerol O-acyltransferase synthesizes triacylglycerol from diacylglycerol and a fatty acyl-CoA.

Proteins:
Diacylglycerol O-acyltransferase 1 (Dgat1, Q9Z2A7); Glycerol-3-phosphate acyltransferase 1, mitochondrial (Gpam, Q61586); Phosphatidate phosphatase LPIN1 (Lpin1, Q91ZP3); 1-acyl-sn-glycerol-3-phosphate acyltransferase beta (Agpat2, Q8K3K7); Glycerol-3-phosphate dehydrogenase [NAD(+)], cytoplasmic (Gpd1, P13707)

Metabolites:
Coenzyme A; DG(16:1(9Z)/18:3(6Z,9Z,12Z)/0:0); Dihydroxyacetone phosphate; Eicosadienoyl-CoA; Glycerol 3-phosphate; Hydrogen Ion; LPA(16:1(9Z)/0:0); NAD; NADH; PA(16:1(9Z)/18:3(6Z,9Z,12Z)); Palmitoleyl-CoA; Phosphate; TG(16:1(9Z)/18:3(6Z,9Z,12Z)/20:2(11Z,14Z)); Water; gamma-Linolenoyl-CoA

Reactions and transport:
1. NADH + Dihydroxyacetone phosphate + Hydrogen Ion => NAD + Glycerol 3-phosphate; enzyme: Glycerol-3-phosphate dehydrogenase [NAD(+)], cytoplasmic (Gpd1)
2. Palmitoleyl-CoA + Glycerol 3-phosphate => Coenzyme A + LPA(16:1(9Z)/0:0); enzyme: Glycerol-3-phosphate acyltransferase 1, mitochondrial (Gpam)
3. Transport: LPA(16:1(9Z)/0:0) [Mitochondrial Outer Membrane] => LPA(16:1(9Z)/0:0) [Endoplasmic Reticulum Membrane]
4. LPA(16:1(9Z)/0:0) + gamma-Linolenoyl-CoA => Coenzyme A + PA(16:1(9Z)/18:3(6Z,9Z,12Z)); enzyme: 1-acyl-sn-glycerol-3-phosphate acyltransferase beta (Agpat2)
5. PA(16:1(9Z)/18:3(6Z,9Z,12Z)) + Water => DG(16:1(9Z)/18:3(6Z,9Z,12Z)/0:0) + Phosphate; enzyme: Phosphatidate phosphatase LPIN1 (Lpin1)
6. DG(16:1(9Z)/18:3(6Z,9Z,12Z)/0:0) + Eicosadienoyl-CoA => Coenzyme A + TG(16:1(9Z)/18:3(6Z,9Z,12Z)/20:2(11Z,14Z)); enzyme: Diacylglycerol O-acyltransferase 1 (Dgat1)

Linked pathways:
Glycolysis via Dihydroxyacetone phosphate